One subsystem of AGORA2 Escherichia coli TW10722, a genome-scale metabolic model of Escherichia coli TW10722, version 2.01: 18 reactions and 8 genes.

- L-alanyl-L-aspartate + H2O ⇌ L-alanine + L-aspartate in the cytosol. Hydrolysis of L-alanyl-L-aspartate (EC 3.4.11.23), encoded by TW10722_RS0106520 or TW10722_RS0110095 or TW10722_RS0102655 or TW10722_RS0100180 or TW10722_RS0105100 or TW10722_RS0123110 or TW10722_RS0113820 or (TW10722_RS0123110 or TW10722_RS0104340).
- L-alanyl-L-glutamine + H2O ⇌ L-alanine + L-glutamine in the cytosol. Hydrolysis of L-alanyl-L-glutamine (EC 3.4.11.23), encoded by TW10722_RS0106520 or TW10722_RS0110095 or TW10722_RS0102655 or TW10722_RS0100180 or TW10722_RS0105100 or TW10722_RS0123110 or TW10722_RS0113820 or (TW10722_RS0104340 or TW10722_RS0123110).
- L-alanyl-L-glutamate + H2O ⇌ L-alanine + L-glutamate in the cytosol. Hydrolysis of L-alanyl-L-glutamate (EC 3.4.11.23), encoded by TW10722_RS0106520 or TW10722_RS0110095 or TW10722_RS0102655 or TW10722_RS0100180 or TW10722_RS0105100 or TW10722_RS0123110 or TW10722_RS0113820 or (TW10722_RS0123110 or TW10722_RS0104340).
- L-alanylglycine + H2O ⇌ L-alanine + Glycine in the cytosol. Hydrolysis of L-alanylglycine (EC 3.4.11.23), encoded by TW10722_RS0106520 or TW10722_RS0110095 or TW10722_RS0102655 or TW10722_RS0100180 or TW10722_RS0105100 or TW10722_RS0123110 or TW10722_RS0113820 or (TW10722_RS0104340 or TW10722_RS0123110).
- L-alanyl-L-histidine + H2O ⇌ L-alanine + L-histidine in the cytosol. Hydrolysis of L-alanyl-L-histidine (EC 3.4.11.23), encoded by TW10722_RS0106520 or TW10722_RS0110095 or TW10722_RS0102655 or TW10722_RS0100180 or TW10722_RS0105100 or TW10722_RS0123110 or TW10722_RS0113820 or (TW10722_RS0104340 or TW10722_RS0123110).
- L-alanyl-L-leucine + H2O ⇌ L-alanine + L-leucine in the cytosol. Hydrolysis of L-alanyl-L-leucine (EC 3.4.11.23), encoded by TW10722_RS0106520 or TW10722_RS0110095 or TW10722_RS0102655 or TW10722_RS0100180 or TW10722_RS0105100 or TW10722_RS0123110 or TW10722_RS0113820 or (TW10722_RS0123110 or TW10722_RS0104340).
- L-alanyl-L-threonine + H2O ⇌ L-alanine + L-threonine in the cytosol. Hydrolysis of L-alanyl-L-threonine (EC 3.4.11.23), encoded by TW10722_RS0106520 or TW10722_RS0110095 or TW10722_RS0102655 or TW10722_RS0100180 or TW10722_RS0105100 or TW10722_RS0123110 or TW10722_RS0113820 or (TW10722_RS0104340 or TW10722_RS0123110).
- H2O + L-methionyl-L-alanine ⇌ L-alanine + L-methionine in the cytosol. Hydrolysis of L-methionyl-L-alanine (EC 3.4.11.23), encoded by TW10722_RS0106520 or TW10722_RS0110095 or TW10722_RS0102655 or TW10722_RS0100180 or TW10722_RS0105100 or TW10722_RS0123110 or TW10722_RS0113820 or (TW10722_RS0123110 or TW10722_RS0104340).
- Glycyl-L-methionine + H2O ⇌ Glycine + L-methionine in the cytosol. Hydrolysis of Glycyl-L-methionine (EC 3.4.11.23), encoded by TW10722_RS0106520 or TW10722_RS0110095 or TW10722_RS0102655 or TW10722_RS0100180 or TW10722_RS0105100 or TW10722_RS0123110 or TW10722_RS0113820 or (TW10722_RS0104340 or TW10722_RS0123110).
- Glycyl-L-asparagine + H2O ⇌ L-asparagine + Glycine in the cytosol. Hydrolysis of Glycyl-L-asparagine (EC 3.4.11.23), encoded by TW10722_RS0106520 or TW10722_RS0110095 or TW10722_RS0102655 or TW10722_RS0100180 or TW10722_RS0105100 or TW10722_RS0123110 or TW10722_RS0113820 or (TW10722_RS0104340 or TW10722_RS0123110).
- Glycyl-L-aspartate + H2O ⇌ L-aspartate + Glycine in the cytosol. Hydrolysis of Glycyl-L-aspartate (EC 3.4.11.23), encoded by TW10722_RS0106520 or TW10722_RS0110095 or TW10722_RS0102655 or TW10722_RS0100180 or TW10722_RS0105100 or TW10722_RS0123110 or TW10722_RS0113820 or (TW10722_RS0104340 or TW10722_RS0123110).
- Glycyl-L-glutamine + H2O ⇌ L-glutamine + Glycine in the cytosol. Hydrolysis of Glycyl-L-glutamine (EC 3.4.11.23), encoded by TW10722_RS0106520 or TW10722_RS0110095 or TW10722_RS0102655 or TW10722_RS0100180 or TW10722_RS0105100 or TW10722_RS0123110 or TW10722_RS0113820 or (TW10722_RS0104340 or TW10722_RS0123110).
- Glycyl-L-glutamate + H2O ⇌ L-glutamate + Glycine in the cytosol. Hydrolysis of Glycyl-L-glutamate (EC 3.4.11.23), encoded by TW10722_RS0106520 or TW10722_RS0110095 or TW10722_RS0102655 or TW10722_RS0100180 or TW10722_RS0105100 or TW10722_RS0123110 or TW10722_RS0113820 or (TW10722_RS0123110 or TW10722_RS0104340).
- Glycylleucine + H2O ⇌ Glycine + L-leucine in the cytosol. Hydrolysis of Glycylleucine (EC 3.4.11.2), encoded by TW10722_RS0106520 or TW10722_RS0110095 or TW10722_RS0102655 or TW10722_RS0100180 or TW10722_RS0105100 or TW10722_RS0123110 or TW10722_RS0113820 or (TW10722_RS0104340 or TW10722_RS0123110).
- Glycylphenylalanine + H2O ⇌ Glycine + L-phenylalanine in the cytosol. Hydrolysis of Glycylphenylalanine (EC 3.4.11.2), encoded by TW10722_RS0106520 or TW10722_RS0110095 or TW10722_RS0102655 or TW10722_RS0100180 or TW10722_RS0105100 or TW10722_RS0123110 or TW10722_RS0113820 or (TW10722_RS0123110 or TW10722_RS0104340).
- Glycylproline + H2O ⇌ Glycine + L-proline in the cytosol. Hydrolysis of Prolylglycine (EC 3.4.13.18), encoded by TW10722_RS0106520 or TW10722_RS0110095 or TW10722_RS0102655 or TW10722_RS0100180 or TW10722_RS0105100 or TW10722_RS0123110 or TW10722_RS0113820 or (TW10722_RS0104340 or TW10722_RS0123110).
- Glycyl-L-tyrosine + H2O ⇌ Glycine + L-tyrosine in the cytosol. Hydrolysis of Glycyl-L-tyrosine (EC 3.4.11.23), encoded by TW10722_RS0106520 or TW10722_RS0110095 or TW10722_RS0102655 or TW10722_RS0100180 or TW10722_RS0105100 or TW10722_RS0123110 or TW10722_RS0113820 or (TW10722_RS0104340 or TW10722_RS0123110).
- Gly-Cys + H2O → L-cysteine + Glycine in the cytosol. Gly-Cys aminopeptidase, encoded by TW10722_RS0106520 or TW10722_RS0110095 or TW10722_RS0102655 or TW10722_RS0100180 or TW10722_RS0105100 or TW10722_RS0123110 or TW10722_RS0113820 or (TW10722_RS0123110 or TW10722_RS0104340).

Subsystem: Peptide metabolism